Pathway: Cationic antimicrobial peptide (CAMP) resistance - Xanthomonas sp. SI
KEGG pathway xai01503
Organism: Xanthomonas sp. SI (Prokaryotes > Bacteria > other Gammaproteobacteria > Xanthomonas)
Projected from a reference pathway through KEGG orthologs, so not all of it need apply to this organism.
Only part of this genome's gene assignments is listed here.
Class: Human Diseases > Drug resistance: antimicrobial

Cationic antimicrobial peptides (CAMPs) play an important role in host defense against microbial infection and are key components of the innate immune response. These are found among all classes of life ranging from prokaryotes to humans. In addition to the natural peptides, thousands of synthetic variants have been produced. CAMPs weaken the integrity of the bacterial inner and outer membranes and subsequently kill bacterial cells. On the other hand, bacteria have developed a number of mechanisms against CAMPs. These resistance mechanisms include decreased affinity to CAMPs by substitution of anionic cell surface constituents with cationic molecules; biosynthesis and crosslinking of cell envelope components; external trapping mechanisms that bind or neutralize the CAMPs by direct secretion of proteins, or the release of CAMPs binding molecules from the host cell surface; membrane efflux pumps; and production of peptidases.

Interactions and regulation (reference wiring, genes placed by orthology)
- Key: -> activation, -| inhibition, => induced expression, =| repressed expression, --- binding, -+- dissociation, ..> indirect effect, -/- lost interaction, ... state change.
- C18G peptide -> HEP75_04058 [phoQ]
- HEP75_04058 [phoQ] -> phoP
- HEP75_00962 [acrA] group (HEP75_00962 [acrA], HEP75_01475 [acrA], HEP75_01777 [acrA], HEP75_02435 [acrA], HEP75_02522 [acrA], HEP75_02615 [acrA], HEP75_03392 [acrA]) --- HEP75_00963 [acrB] group (HEP75_00963 [acrB], HEP75_01476 [acrB], HEP75_01778 [acrB], HEP75_02434 [acrB], HEP75_02521 [acrB], HEP75_02616 [acrB], HEP75_03391 [acrB])
- the complex of HEP75_00962 [acrA] group + HEP75_00963 [acrB] group --- HEP75_00842 [tolC]
- HEP75_01544 [lpxA] -> KDO2-lipid A
- HEP75_03526 [dltC] --- D-Alanine

Genes
- HEP75_01544: acyl-ACP--UDP-N-acetylglucosamine O-acyltransferase [K00677; EC 2.3.1.129]
- HEP75_01760: N-acetylmuramoyl-L-alanine amidase [K01448; EC 3.5.1.28]
- HEP75_03525: non-ribosomal peptide synthetase [K03367; EC 6.1.1.13]
- HEP75_00962: efflux RND transporter periplasmic adaptor subunit [K03585]
- HEP75_01475: MexE family multidrug efflux RND transporter periplasmic adaptor subunit [K03585]
- HEP75_01777: efflux RND transporter periplasmic adaptor subunit [K03585]
- HEP75_02435: RND efflux membrane fusion protein [K03585]
- HEP75_02522: MexH family multidrug efflux RND transporter periplasmic adaptor subunit [K03585]
- HEP75_02615: efflux RND transporter periplasmic adaptor subunit [K03585]
- HEP75_03392: efflux RND transporter periplasmic adaptor subunit [K03585]
- HEP75_00772: thiol:disulfide interchange protein DsbA/DsbL [K03673; EC 1.8.4.15]
- HEP75_00773: thiol:disulfide interchange protein DsbA/DsbL [K03673; EC 1.8.4.15]
- HEP75_03019: phosphoethanolamine transferase [K03760; EC 2.7.8.43]
- HEP75_02887: peptidase S1 [K04771; EC 3.4.21.107]
- HEP75_04058: two-component sensor histidine kinase [K07637; EC 2.7.13.3]
- phoP (HEP75_04059): two-component system, OmpR family, response regulator PhoP [K07660]
- HEP75_00842: outer membrane protein tolC [K12340]
- HEP75_03526: hypothetical protein [K14188; EC 6.1.1.13]
- HEP75_02809: bifunctional lysylphosphatidylglycerol flippase/synthetase MprF [K14205; EC 2.3.2.3]
- HEP75_00963: cation efflux system protein [K18138]
- HEP75_01476: multidrug efflux RND transporter permease subunit [K18138]
- HEP75_01778: multidrug efflux RND transporter permease subunit [K18138]
- HEP75_02434: AcrB/AcrD/AcrF family protein [K18138]
- HEP75_02521: AcrB/AcrD/AcrF family protein [K18138]
- HEP75_02616: multidrug efflux RND transporter permease subunit [K18138]
- HEP75_03391: AcrB/AcrD/AcrF family protein [K18138]
